One subsystem of ATLASmodel_new (apachecolab/GEM-Generation-Pipeline), a genome-scale metabolic model of an organism or community that the file does not name: 8 reactions.
The model file names no subsystems; reactions are grouped by the subsystem or pathway that their identifiers have in BiGG, VMH, KEGG or MetaCyc, so a group may be only a fragment of its pathway.

- H2O + D-Arginine <-> Urea + D-Ornithine. R137792, no gene assigned. KEGG R02458.
- H2O + NAD+|NAD|Nicotinamideadenine dinucleotide|DPN|Diphosphopyridinenucleotide|Nadide| + (2R,4S)-2,4-Diaminopentanoate <-> NADH|DPNH|Reducednicotinamide adenine dinucleotide| + Ammonia + H+ + 2-Amino-4-oxopentanoic acid. R7288, no gene assigned. KEGG R04200.
- H2O + NADP+|NADP|Nicotinamideadenine dinucleotide phosphate|beta-Nicotinamideadenine dinucleotide phosphate|TPN|Triphosphopyridinenucleotide| + (2R,4S)-2,4-Diaminopentanoate <-> NADPH + Ammonia + H+ + 2-Amino-4-oxopentanoic acid. R7846, no gene assigned. KEGG R04201.
- H2O + Oxygen + L-Arginine <-> Ammonia + Hydrogen peroxide|H2O2|Oxydol| + 5-Guanidino-2-oxopentanoate. R8557, no gene assigned. KEGG R02923.
- H2O + Oxygen + L-Ornithine <-> Ammonia + Hydrogen peroxide|H2O2|Oxydol| + 5-Amino-2-oxopentanoic acid. R8562, no gene assigned. KEGG R02457.
- Amino acid + 5-Amino-2-oxopentanoic acid <-> L-Ornithine + 2-Oxo acid. R48413, no gene assigned. KEGG R02459.
- Amino acid + 5-Guanidino-2-oxopentanoate <-> L-Arginine + 2-Oxo acid. R48447, no gene assigned. KEGG R02924.
- L-Ornithine <-> (2R,4S)-2,4-Diaminopentanoate. R133638, no gene assigned. KEGG R02461.

Subsystem: D-Arginine and D-ornithine metabolism